# Cardiolipin Biosynthesis CL(22:6(4Z,7Z,10Z,13Z,16Z,19Z)/16:1(9Z)/22:6(4Z,7Z,10Z,13Z,16Z,19Z)/18:4(6Z,9Z,12Z,15Z)) (SMP0690478)

Organism: Rattus norvegicus
Category: Metabolite Pathway / Metabolic

## Summary
Cardiolipin (CL) is an important component of the inner mitochondrial membrane where it constitutes about 20% of the total lipid composition. It is essential for the optimal function of numerous enzymes that are involved in mitochondrial energy metabolism (Wikipedia). Cardiolipin biosynthesis occurs mainly in the mitochondria, but there also exists an alternative synthesis route for CDP-diacylglycerol that takes place in the endoplasmic reticulum. This second route may supplement this pathway. All membrane-localized enzymes are coloured dark green in the image. First, dihydroxyacetone phosphate (or glycerone phosphate) from glycolysis is used by the cytosolic enzyme glycerol-3-phosphate dehydrogenase [NAD(+)] to synthesize sn-glycerol 3-phosphate. Second, the mitochondrial outer membrane enzyme glycerol-3-phosphate acyltransferase esterifies an acyl-group to the sn-1 position of sn-glycerol 3-phosphate to form 1-acyl-sn-glycerol 3-phosphate (lysophosphatidic acid or LPA). Third, the enzyme 1-acyl-sn-glycerol-3-phosphate acyltransferase converts LPA into phosphatidic acid (PA or 1,2-diacyl-sn-glycerol 3-phosphate) by esterifying an acyl-group to the sn-2 position of the glycerol backbone. PA is then transferred to the inner mitochondrial membrane to continue cardiolipin synthesis. Fourth, magnesium-dependent phosphatidate cytidylyltransferase catalyzes the conversion of PA into CDP-diacylglycerol. Fifth, CDP-diacylglycerol--glycerol-3-phosphate 3-phosphatidyltransferase synthesizes phosphatidylglycerophosphate (PGP). Sixth, phosphatidylglycerophosphatase and protein-tyrosine phosphatase dephosphorylates PGP to form phosphatidylglycerol (PG). Last, cardiolipin synthase catalyzes the synthesis of cardiolipin by transferring a phosphatidyl group from a second CDP-diacylglycerol to PG. It requires a divalent metal cation cofactor.

## References
PMID 15057822, PMID 22673903, PMID 15489334, PMID 15632090